Methionine Metabolism in an organism or community that the file does not name
Subsystem of YT_bin_6_pep (JianfengLiu1/Biohydrogen_GEMs_iMeta), a genome-scale metabolic model of an organism or community that the file does not name. It holds 12 reactions and 5 genes.
The model file names no subsystems; reactions are grouped by the subsystem or pathway that their identifiers have in BiGG, VMH, KEGG or MetaCyc, so a group may be only a fragment of its pathway.

reaction | equation | compartment | EC | gene rule | PMID
Homoserine O trans acetylase | Acetyl-CoA + L-Homoserine -> O Acetyl L homoserine + CoA | cytosol | 2.3.1.31 | YT_bin_6_GM000942 | -
O acetylhomoserine  thiol  lyase | O Acetyl L homoserine + Methanethiol -> Acetate + H+ + L-Methionine | cytosol | 2.5.1.49 | YT_bin_6_GM001159 | -
HCYSS2 | Acetate + H+ + L-Homocysteine + Sulfite + Oxidized thioredoxin -> O Acetyl L homoserine + Reduced thioredoxin + Thiosulfate | cytosol | - | - | -
O acetylhomoserine  thiol  lyase | O Acetyl L homoserine + Hydrogen sulfide -> Acetate + H+ + L-Homocysteine | cytosol | 2.5.1.49 | YT_bin_6_GM001159 | -
Metb1 (rev) | O Acetyl L homoserine + L-Cysteine <-> Acetate + L-Cystathionine + H+ | cytosol | 2.5.1.48 | - | -
Adenosylhomocysteinase | S-Adenosyl-L-homocysteine + H2O <-> Adenosine + L-Homocysteine | cytosol | 3.3.1.1 | YT_bin_6_GM001271 | -
Homocysteine S-methyltransferase | S-Adenosyl-L-methionine + L-Homocysteine -> S-Adenosyl-L-homocysteine + H+ + L-Methionine | cytosol | 2.1.1.10 | YT_bin_6_GM000805 | -
Methionine adenosyltransferase | ATP + H2O + L-Methionine -> S-Adenosyl-L-methionine + Phosphate + Diphosphate | cytosol | 2.5.1.6 | YT_bin_6_GM000682 | -
MS_1 | L-Homocysteine + 5 Methyltetrahydropteroyltri L glutamate C25H36N8O12 <-> Tetrahydropteroyltri L glutamate C24H34N8O12 + L-Methionine | cytosol | - | - | -
Methionine synthase | 5-Methyltetrahydrofolate + L-Homocysteine -> H+ + L-Methionine + 5,6,7,8-Tetrahydrofolate | cytosol | 2.1.1.13 | - | -
Homoserine O-succinyltransferase | L-Homoserine + Succinyl-CoA -> CoA + O-Succinyl-L-homoserine | cytosol | 2.3.1.46 | YT_bin_6_GM000942 | -
O-succinylhomoserine lyase (L-cysteine) | L-Cysteine + O-Succinyl-L-homoserine -> L-Cystathionine + H+ + Succinate | cytosol | 2.5.1.48 | YT_bin_6_GM001159 | -